One subsystem of blankName (QuantitativeBiology/ai-hackathon-humangem), a genome-scale metabolic model of Homo sapiens: 4157 reactions and 563 genes (part 7 of 19).

- homoserine [extracellular] + Na+ [extracellular] + tyrosine [cytosol] -> homoserine [cytosol] + Na+ [cytosol] + tyrosine [extracellular]. MAR05804, encoded by SLC7A6. PMID 14770309, 14770310.
- homoserine [cytosol] + Na+ [extracellular] + tyrosine [extracellular] -> homoserine [extracellular] + Na+ [cytosol] + tyrosine [cytosol]. MAR05705, encoded by SLC7A6. PMID 14770309, 14770310.
- homoserine [extracellular] + leucine [cytosol] + Na+ [extracellular] -> homoserine [cytosol] + leucine [extracellular] + Na+ [cytosol]. MAR05806, encoded by SLC7A6. PMID 14770309, 14770310.
- homoserine [cytosol] + leucine [extracellular] + Na+ [extracellular] -> homoserine [extracellular] + leucine [cytosol] + Na+ [cytosol]. MAR05735, encoded by SLC7A6. PMID 14770309, 14770310.
- homoserine [extracellular] + Na+ [extracellular] + proline [cytosol] -> homoserine [cytosol] + Na+ [cytosol] + proline [extracellular]. MAR05807, encoded by SLC7A6. PMID 14770309, 14770310.
- homoserine [cytosol] + Na+ [extracellular] + proline [extracellular] -> homoserine [extracellular] + Na+ [cytosol] + proline [cytosol]. MAR05750, encoded by SLC7A6. PMID 14770309, 14770310.
- homoserine [extracellular] + Na+ [extracellular] + valine [cytosol] -> homoserine [cytosol] + Na+ [cytosol] + valine [extracellular]. MAR05809, encoded by SLC7A6. PMID 14770309, 14770310.
- homoserine [cytosol] + Na+ [extracellular] + valine [extracellular] -> homoserine [extracellular] + Na+ [cytosol] + valine [cytosol]. MAR05780, encoded by SLC7A6. PMID 14770309, 14770310.
- homoserine [extracellular] + Na+ [extracellular] + threonine [cytosol] -> homoserine [cytosol] + Na+ [cytosol] + threonine [extracellular]. MAR05810, encoded by SLC7A6. PMID 14770309, 14770310.
- homoserine [cytosol] + Na+ [extracellular] + threonine [extracellular] -> homoserine [extracellular] + Na+ [cytosol] + threonine [cytosol]. MAR05795, encoded by SLC7A6. PMID 14770309, 14770310.
- homoserine [extracellular] + isoleucine [cytosol] + Na+ [extracellular] -> homoserine [cytosol] + isoleucine [extracellular] + Na+ [cytosol]. MAR05811, encoded by SLC7A6. PMID 14770309, 14770310.
- homoserine [cytosol] + isoleucine [extracellular] + Na+ [extracellular] -> homoserine [extracellular] + isoleucine [cytosol] + Na+ [cytosol]. MAR05826, encoded by SLC7A6. PMID 14770309, 14770310.
- homoserine [extracellular] + lysine [cytosol] + Na+ [extracellular] -> homoserine [cytosol] + lysine [extracellular] + Na+ [cytosol]. MAR05897, encoded by SLC7A6. PMID 14770309, 14770310.
- homoserine [cytosol] + lysine [extracellular] -> homoserine [extracellular] + lysine [cytosol]. MAR05921, encoded by SLC7A9 and SLC7A6 and SLC3A1. PMID 14770309, 14770310.
- homoserine [extracellular] + Na+ [extracellular] + ornithine [cytosol] -> homoserine [cytosol] + Na+ [cytosol] + ornithine [extracellular]. MAR05899, encoded by SLC7A6. PMID 14770309, 14770310.
- homoserine [cytosol] + ornithine [extracellular] -> homoserine [extracellular] + ornithine [cytosol]. MAR05953, encoded by SLC7A9 and SLC7A6 and SLC3A1. PMID 14770309, 14770310.
- histidine [cytosol] + homoserine [extracellular] + Na+ [extracellular] -> histidine [extracellular] + homoserine [cytosol] + Na+ [cytosol]. MAR05900, encoded by SLC7A6. PMID 14770309, 14770310.
- histidine [extracellular] + serine [cytosol] -> histidine [cytosol] + serine [extracellular]. MAR05958, encoded by SLC7A9 and SLC7A6 and SLC3A1. PMID 14770309, 14770310.
- histidine [cytosol] + Na+ [extracellular] + serine [extracellular] -> histidine [extracellular] + Na+ [cytosol] + serine [cytosol]. MAR05845, encoded by SLC7A6. PMID 14770309, 14770310.
- histidine [extracellular] + methionine [cytosol] -> histidine [cytosol] + methionine [extracellular]. MAR05959, encoded by SLC7A9 and SLC7A6 and SLC3A1. PMID 14770309, 14770310.
- histidine [cytosol] + methionine [extracellular] + Na+ [extracellular] -> histidine [extracellular] + methionine [cytosol] + Na+ [cytosol]. MAR05850, encoded by SLC7A6. PMID 14770309, 14770310.
- histidine [extracellular] + tryptophan [cytosol] -> histidine [cytosol] + tryptophan [extracellular]. MAR05960, encoded by SLC7A9 and SLC7A6 and SLC3A1. PMID 14770309, 14770310.
- histidine [cytosol] + Na+ [extracellular] + tryptophan [extracellular] -> histidine [extracellular] + Na+ [cytosol] + tryptophan [cytosol]. MAR05855, encoded by SLC7A6. PMID 14770309, 14770310.
- histidine [extracellular] + phenylalanine [cytosol] -> histidine [cytosol] + phenylalanine [extracellular]. MAR05961, encoded by SLC7A9 and SLC7A6 and SLC3A1. PMID 14770309, 14770310.
- histidine [cytosol] + Na+ [extracellular] + phenylalanine [extracellular] -> histidine [extracellular] + Na+ [cytosol] + phenylalanine [cytosol]. MAR05860, encoded by SLC7A6. PMID 14770309, 14770310.
- histidine [extracellular] + tyrosine [cytosol] -> histidine [cytosol] + tyrosine [extracellular]. MAR05962, encoded by SLC7A9 and SLC7A6 and SLC3A1. PMID 14770309, 14770310.
- histidine [cytosol] + Na+ [extracellular] + tyrosine [extracellular] -> histidine [extracellular] + Na+ [cytosol] + tyrosine [cytosol]. MAR05865, encoded by SLC7A6. PMID 14770309, 14770310.
- histidine [extracellular] + leucine [cytosol] -> histidine [cytosol] + leucine [extracellular]. MAR05964, encoded by SLC7A9 and SLC7A6 and SLC3A1. PMID 14770309, 14770310.
- histidine [cytosol] + leucine [extracellular] + Na+ [extracellular] -> histidine [extracellular] + leucine [cytosol] + Na+ [cytosol]. MAR05875, encoded by SLC7A6. PMID 14770309, 14770310.
- histidine [extracellular] + proline [cytosol] -> histidine [cytosol] + proline [extracellular]. MAR05965, encoded by SLC7A9 and SLC7A6 and SLC3A1. PMID 14770309, 14770310.
- histidine [cytosol] + Na+ [extracellular] + proline [extracellular] -> histidine [extracellular] + Na+ [cytosol] + proline [cytosol]. MAR05880, encoded by SLC7A6. PMID 14770309, 14770310.
- histidine [extracellular] + valine [cytosol] -> histidine [cytosol] + valine [extracellular]. MAR05967, encoded by SLC7A9 and SLC7A6 and SLC3A1. PMID 14770309, 14770310.
- histidine [cytosol] + Na+ [extracellular] + valine [extracellular] -> histidine [extracellular] + Na+ [cytosol] + valine [cytosol]. MAR05890, encoded by SLC7A6. PMID 14770309, 14770310.
- histidine [extracellular] + threonine [cytosol] -> histidine [cytosol] + threonine [extracellular]. MAR05968, encoded by SLC7A9 and SLC7A6 and SLC3A1. PMID 14770309, 14770310.
- histidine [cytosol] + Na+ [extracellular] + threonine [extracellular] -> histidine [extracellular] + Na+ [cytosol] + threonine [cytosol]. MAR05895, encoded by SLC7A6. PMID 14770309, 14770310.
- histidine [extracellular] + homoserine [cytosol] -> histidine [cytosol] + homoserine [extracellular]. MAR05969, encoded by SLC7A9 and SLC7A6 and SLC3A1. PMID 14770309, 14770310.
- histidine [cytosol] + isoleucine [extracellular] + Na+ [extracellular] -> histidine [extracellular] + isoleucine [cytosol] + Na+ [cytosol]. MAR05905, encoded by SLC7A6. PMID 14770309, 14770310.
- histidine [extracellular] + isoleucine [cytosol] -> histidine [cytosol] + isoleucine [extracellular]. MAR05970, encoded by SLC7A9 and SLC7A6 and SLC3A1. PMID 14770309, 14770310.
- H+ [cytosol] + histidine [cytosol] + lysine [mitochondria] -> H+ [mitochondria] + histidine [mitochondria] + lysine [cytosol]. MAR06303, encoded by SLC25A2. PMID 14598172.
- histidine [mitochondria] + lysine [cytosol] + H+ [inner mitochondria] -> H+ [mitochondria] + histidine [cytosol] + lysine [mitochondria]. MAR06304, encoded by SLC25A2. PMID 14598172.
- H+ [cytosol] + histidine [cytosol] + ornithine [mitochondria] -> H+ [mitochondria] + histidine [mitochondria] + ornithine [cytosol]. MAR06313, encoded by SLC25A15 or SLC25A2. PMID 14598172.
- histidine [mitochondria] + ornithine [cytosol] + H+ [inner mitochondria] -> H+ [mitochondria] + histidine [cytosol] + ornithine [mitochondria]. MAR06314, encoded by SLC25A15 or SLC25A2. PMID 14598172.
- citrulline [mitochondria] + histidine [cytosol] + H+ [inner mitochondria] -> citrulline [cytosol] + H+ [mitochondria] + histidine [mitochondria]. MAR06316, encoded by SLC25A2. PMID 14598172.
- citrulline [cytosol] + H+ [cytosol] + lysine [mitochondria] -> citrulline [mitochondria] + H+ [mitochondria] + lysine [cytosol]. MAR06305, encoded by SLC25A2. PMID 14598172.
- citrulline [mitochondria] + lysine [cytosol] + H+ [inner mitochondria] -> citrulline [cytosol] + H+ [mitochondria] + lysine [mitochondria]. MAR06306, encoded by SLC25A2. PMID 14598172.
- citrulline [cytosol] + histidine [mitochondria] + H+ [inner mitochondria] -> citrulline [mitochondria] + H+ [mitochondria] + histidine [cytosol]. MAR06315, encoded by SLC25A2. PMID 14598172.
- citrulline [mitochondria] + ornithine [cytosol] + H+ [inner mitochondria] -> citrulline [cytosol] + H+ [mitochondria] + ornithine [mitochondria]. MAR06317, encoded by SLC25A15 or SLC25A2. PMID 14598172.
- citrulline [cytosol] + H+ [cytosol] + ornithine [mitochondria] -> citrulline [mitochondria] + H+ [mitochondria] + ornithine [cytosol]. MAR06318, encoded by SLC25A15 or SLC25A2. PMID 14598172.
- citrulline [mitochondria] + H+ [inner mitochondria] -> citrulline [cytosol] + H+ [mitochondria]. MAR06327, encoded by SLC25A15 or SLC25A2. PMID 14598172, 8132483.
- citrulline [cytosol] <-> citrulline [Golgi apparatus]. MAR07759, encoded by SFXN3.
- citrulline [mitochondria] <-> citrulline [cytosol]. Citrulline Mitochondrial Transport via Proton Antiport (EC 3.2.1.14), encoded by SLC25A15 or SLC25A2. PMID 14598172.
- citrulline [cytosol] + ornithine [mitochondria] -> citrulline [mitochondria] + ornithine [cytosol]. Mitochondrial Carrier (Mc) Tcdb:2.A.29.19.1, encoded by SLC25A2. PMID 14770309, 14770310.
- Na+ [extracellular] + ornithine [cytosol] + serine [extracellular] -> Na+ [cytosol] + ornithine [extracellular] + serine [cytosol]. MAR05844, encoded by SLC7A6. PMID 14770309, 14770310.
- ornithine [extracellular] -> ornithine [cytosol]. MAR05094, encoded by SLC7A2 or SLC38A4 or SLC7A1 or SLC7A3. PMID 14770310, 11004451, 15465786, 16082501, 17466261, 7718542, 10049700, 10072483, 10391915, 10574970, 11311135, 11389679, 11557028, 11564694, 11742812, 11827462, 12117417, 12824232, 14574404, 7690540, 9751058, 9759917, 12883891, 16288981, 1904693, 4424190, 6432599, 9868191.
- methionine [extracellular] + Na+ [extracellular] + ornithine [cytosol] -> methionine [cytosol] + Na+ [cytosol] + ornithine [extracellular]. MAR05849, encoded by SLC7A6. PMID 14770309, 14770310.
- methionine [cytosol] + valine [extracellular] <-> methionine [extracellular] + valine [cytosol]. MAR05519, encoded by SLC7A5. PMID 14770309, 14770310.
- methionine [cytosol] + threonine [extracellular] <-> methionine [extracellular] + threonine [cytosol]. MAR05520, encoded by SLC7A5. PMID 14770309, 14770310.
- isoleucine [cytosol] + methionine [extracellular] <-> isoleucine [extracellular] + methionine [cytosol]. MAR05522, encoded by SLC7A5. PMID 14770309, 14770310.
- isoleucine [cytosol] <-> isoleucine [extracellular]. MAR05092, encoded by (SLC7A8 and SLC3A2) or SLC7A2 or SLC7A5 or SLC36A1 or SLC7A1 or SLC43A1 or SLC7A7 or SLC7A3 or SLC43A2. PMID 12930836, 16288981, 911815, 10049700, 10574970, 11389679, 11557028, 11564694, 12824232, 14574404.
- isoleucine [extracellular] + Na+ [extracellular] -> isoleucine [cytosol] + Na+ [cytosol]. MAR05316, encoded by SLC6A15 or SLC6A19. PMID 12930836, 17322374.
- isoleucine [cytosol] + serine [extracellular] <-> isoleucine [extracellular] + serine [cytosol]. MAR05511, encoded by SLC7A5. PMID 14770309, 14770310.
- isoleucine [cytosol] + tryptophan [extracellular] <-> isoleucine [extracellular] + tryptophan [cytosol]. MAR05532, encoded by SLC7A5 or ABCA1. PMID 14770309, 14770310.
- isoleucine [cytosol] + phenylalanine [extracellular] <-> isoleucine [extracellular] + phenylalanine [cytosol]. MAR05541, encoded by SLC7A5 or ABCA1. PMID 14770309, 14770310.
- isoleucine [cytosol] + tyrosine [extracellular] <-> isoleucine [extracellular] + tyrosine [cytosol]. MAR05549, encoded by SLC7A5. PMID 14770309, 14770310.
- isoleucine [cytosol] + leucine [extracellular] <-> isoleucine [extracellular] + leucine [cytosol]. MAR05562, encoded by SLC7A5. PMID 14770309, 14770310.
- isoleucine [cytosol] + proline [extracellular] <-> isoleucine [extracellular] + proline [cytosol]. MAR05567, encoded by SLC7A5. PMID 14770309, 14770310.
- isoleucine [cytosol] + valine [extracellular] <-> isoleucine [extracellular] + valine [cytosol]. MAR05574, encoded by SLC7A5. PMID 14770309, 14770310.
- isoleucine [cytosol] + threonine [extracellular] <-> isoleucine [extracellular] + threonine [cytosol]. MAR05576, encoded by SLC7A5. PMID 14770309, 14770310.
- isoleucine [extracellular] + Na+ [extracellular] + serine [cytosol] -> isoleucine [cytosol] + Na+ [cytosol] + serine [extracellular]. MAR05815, encoded by SLC7A6. PMID 14770309, 14770310.
- isoleucine [cytosol] + Na+ [extracellular] + serine [extracellular] -> isoleucine [extracellular] + Na+ [cytosol] + serine [cytosol]. MAR05646, encoded by SLC7A6 or SLC7A5. PMID 14770309, 14770310.
- isoleucine [extracellular] + methionine [cytosol] + Na+ [extracellular] -> isoleucine [cytosol] + methionine [extracellular] + Na+ [cytosol]. MAR05816, encoded by SLC7A6. PMID 14770309, 14770310.
- isoleucine [cytosol] + methionine [extracellular] + Na+ [extracellular] -> isoleucine [extracellular] + methionine [cytosol] + Na+ [cytosol]. MAR05661, encoded by SLC7A6 or SLC7A5. PMID 14770309, 14770310.
- isoleucine [extracellular] + Na+ [extracellular] + tryptophan [cytosol] -> isoleucine [cytosol] + Na+ [cytosol] + tryptophan [extracellular]. MAR05817, encoded by SLC7A6. PMID 14770309, 14770310.
- isoleucine [cytosol] + Na+ [extracellular] + tryptophan [extracellular] -> isoleucine [extracellular] + Na+ [cytosol] + tryptophan [cytosol]. MAR05676, encoded by SLC7A6 or SLC7A5. PMID 14770309, 14770310.
- isoleucine [extracellular] + Na+ [extracellular] + phenylalanine [cytosol] -> isoleucine [cytosol] + Na+ [cytosol] + phenylalanine [extracellular]. MAR05818, encoded by SLC7A6. PMID 14770309, 14770310.
- isoleucine [cytosol] + Na+ [extracellular] + phenylalanine [extracellular] -> isoleucine [extracellular] + Na+ [cytosol] + phenylalanine [cytosol]. MAR05691, encoded by SLC7A6. PMID 14770309, 14770310.
- isoleucine [extracellular] + Na+ [extracellular] + tyrosine [cytosol] -> isoleucine [cytosol] + Na+ [cytosol] + tyrosine [extracellular]. MAR05819, encoded by SLC7A6. PMID 14770309, 14770310.
- isoleucine [cytosol] + Na+ [extracellular] + tyrosine [extracellular] -> isoleucine [extracellular] + Na+ [cytosol] + tyrosine [cytosol]. MAR05706, encoded by SLC7A6. PMID 14770309, 14770310.
- isoleucine [extracellular] + leucine [cytosol] + Na+ [extracellular] -> isoleucine [cytosol] + leucine [extracellular] + Na+ [cytosol]. MAR05821, encoded by SLC7A6. PMID 14770309, 14770310.
- isoleucine [cytosol] + leucine [extracellular] + Na+ [extracellular] -> isoleucine [extracellular] + leucine [cytosol] + Na+ [cytosol]. MAR05736, encoded by SLC7A6. PMID 14770309, 14770310.
- isoleucine [extracellular] + Na+ [extracellular] + proline [cytosol] -> isoleucine [cytosol] + Na+ [cytosol] + proline [extracellular]. MAR05822, encoded by SLC7A6. PMID 14770309, 14770310.
- isoleucine [cytosol] + Na+ [extracellular] + proline [extracellular] -> isoleucine [extracellular] + Na+ [cytosol] + proline [cytosol]. MAR05751, encoded by SLC7A6. PMID 14770309, 14770310.
- isoleucine [extracellular] + Na+ [extracellular] + valine [cytosol] -> isoleucine [cytosol] + Na+ [cytosol] + valine [extracellular]. MAR05824, encoded by SLC7A6. PMID 14770309, 14770310.
- isoleucine [cytosol] + Na+ [extracellular] + valine [extracellular] -> isoleucine [extracellular] + Na+ [cytosol] + valine [cytosol]. MAR05781, encoded by SLC7A6. PMID 14770309, 14770310.
- isoleucine [extracellular] + Na+ [extracellular] + threonine [cytosol] -> isoleucine [cytosol] + Na+ [cytosol] + threonine [extracellular]. MAR05825, encoded by SLC7A6. PMID 14770309, 14770310.
- isoleucine [cytosol] + Na+ [extracellular] + threonine [extracellular] -> isoleucine [extracellular] + Na+ [cytosol] + threonine [cytosol]. MAR05796, encoded by SLC7A6. PMID 14770309, 14770310.
- isoleucine [extracellular] + lysine [cytosol] + Na+ [extracellular] -> isoleucine [cytosol] + lysine [extracellular] + Na+ [cytosol]. MAR05902, encoded by SLC7A6. PMID 14770309, 14770310.
- isoleucine [cytosol] + lysine [extracellular] -> isoleucine [extracellular] + lysine [cytosol]. MAR05922, encoded by SLC7A9 and SLC7A6 and SLC3A1. PMID 14770309, 14770310.
- isoleucine [extracellular] + Na+ [extracellular] + ornithine [cytosol] -> isoleucine [cytosol] + Na+ [cytosol] + ornithine [extracellular]. MAR05904, encoded by SLC7A6. PMID 14770309, 14770310.
- isoleucine [cytosol] + ornithine [extracellular] -> isoleucine [extracellular] + ornithine [cytosol]. MAR05954, encoded by SLC7A9 and SLC7A6 and SLC3A1. PMID 14770309, 14770310.
- chloride [extracellular] + isoleucine [extracellular] + 2 Na+ [extracellular] -> chloride [cytosol] + isoleucine [cytosol] + 2 Na+ [cytosol]. MAR09594, encoded by SLC6A9 or SLC6A14.
- isoleucine [cytosol] + H+ [inner mitochondria] -> H+ [mitochondria] + isoleucine [mitochondria]. MAR05107, no gene assigned.
- isoleucine [cytosol] <-> isoleucine [mitochondria]. Transport of Isoleucine, Mitochondrial (EC 1.1.1.42), no gene assigned. PMID 11004451.
- chloride [extracellular] + isoleucine [extracellular] + Na+ [extracellular] -> chloride [cytosol] + isoleucine [cytosol] + Na+ [cytosol]. Iso-Leucine Transport by B0At3, encoded by CLTRN and SLC6A18.
- Na+ [extracellular] + ornithine [cytosol] + tryptophan [extracellular] -> Na+ [cytosol] + ornithine [extracellular] + tryptophan [cytosol]. MAR05854, encoded by SLC7A6. PMID 14770309, 14770310.
- ornithine [extracellular] + serine [cytosol] -> ornithine [cytosol] + serine [extracellular]. MAR05942, encoded by SLC7A9 and SLC7A6 and SLC3A1. PMID 14770309, 14770310.
- Na+ [extracellular] + ornithine [cytosol] + phenylalanine [extracellular] -> Na+ [cytosol] + ornithine [extracellular] + phenylalanine [cytosol]. MAR05859, encoded by SLC7A6. PMID 14770309, 14770310.
- methionine [cytosol] + ornithine [extracellular] -> methionine [extracellular] + ornithine [cytosol]. MAR05943, encoded by SLC7A9 and SLC7A6 and SLC3A1. PMID 14770309, 14770310.
- methionine [extracellular] + Na+ [extracellular] + serine [cytosol] -> methionine [cytosol] + Na+ [cytosol] + serine [extracellular]. MAR05650, encoded by SLC7A6 or SLC7A5. PMID 14770309, 14770310.
- methionine [cytosol] + Na+ [extracellular] + serine [extracellular] -> methionine [extracellular] + Na+ [cytosol] + serine [cytosol]. MAR05635, encoded by SLC7A6 or SLC7A5. PMID 14770309, 14770310.
- methionine [extracellular] + Na+ [extracellular] + tryptophan [cytosol] -> methionine [cytosol] + Na+ [cytosol] + tryptophan [extracellular]. MAR05651, encoded by SLC7A6 or SLC7A5. PMID 14770309, 14770310.
- methionine [cytosol] + Na+ [extracellular] + tryptophan [extracellular] -> methionine [extracellular] + Na+ [cytosol] + tryptophan [cytosol]. MAR05666, encoded by SLC7A6 or SLC7A5. PMID 14770309, 14770310.
- methionine [extracellular] + Na+ [extracellular] + phenylalanine [cytosol] -> methionine [cytosol] + Na+ [cytosol] + phenylalanine [extracellular]. MAR05652, encoded by SLC7A6 or SLC7A5. PMID 14770309, 14770310.
- methionine [cytosol] + Na+ [extracellular] + phenylalanine [extracellular] -> methionine [extracellular] + Na+ [cytosol] + phenylalanine [cytosol]. MAR05681, encoded by SLC7A6. PMID 14770309, 14770310.
- methionine [extracellular] + Na+ [extracellular] + tyrosine [cytosol] -> methionine [cytosol] + Na+ [cytosol] + tyrosine [extracellular]. MAR05653, encoded by SLC7A6 or SLC7A5. PMID 14770309, 14770310.
- methionine [cytosol] + Na+ [extracellular] + tyrosine [extracellular] -> methionine [extracellular] + Na+ [cytosol] + tyrosine [cytosol]. MAR05696, encoded by SLC7A6. PMID 14770309, 14770310.
- leucine [cytosol] + methionine [extracellular] + Na+ [extracellular] -> leucine [extracellular] + methionine [cytosol] + Na+ [cytosol]. MAR05655, encoded by SLC7A6 or SLC7A5. PMID 14770309, 14770310.
- leucine [extracellular] + Na+ [extracellular] + serine [cytosol] -> leucine [cytosol] + Na+ [cytosol] + serine [extracellular]. MAR05725, encoded by SLC7A6. PMID 14770309, 14770310.
- leucine [cytosol] + Na+ [extracellular] + serine [extracellular] -> leucine [extracellular] + Na+ [cytosol] + serine [cytosol]. MAR05640, encoded by SLC7A6 or SLC7A5. PMID 14770309, 14770310.
- leucine [extracellular] + methionine [cytosol] + Na+ [extracellular] -> leucine [cytosol] + methionine [extracellular] + Na+ [cytosol]. MAR05726, encoded by SLC7A6. PMID 14770309, 14770310.
- leucine [cytosol] + Na+ [extracellular] + tryptophan [extracellular] -> leucine [extracellular] + Na+ [cytosol] + tryptophan [cytosol]. MAR05670, encoded by SLC7A6 or SLC7A5. PMID 14770309, 14770310.
- leucine [extracellular] + Na+ [extracellular] + tryptophan [cytosol] -> leucine [cytosol] + Na+ [cytosol] + tryptophan [extracellular]. MAR05727, encoded by SLC7A6. PMID 14770309, 14770310.
- leucine [cytosol] + Na+ [extracellular] + phenylalanine [extracellular] -> leucine [extracellular] + Na+ [cytosol] + phenylalanine [cytosol]. MAR05685, encoded by SLC7A6. PMID 14770309, 14770310.
- leucine [extracellular] + Na+ [extracellular] + phenylalanine [cytosol] -> leucine [cytosol] + Na+ [cytosol] + phenylalanine [extracellular]. MAR05728, encoded by SLC7A6. PMID 14770309, 14770310.
- leucine [cytosol] + Na+ [extracellular] + tyrosine [extracellular] -> leucine [extracellular] + Na+ [cytosol] + tyrosine [cytosol]. MAR05700, encoded by SLC7A6. PMID 14770309, 14770310.
- leucine [extracellular] + Na+ [extracellular] + tyrosine [cytosol] -> leucine [cytosol] + Na+ [cytosol] + tyrosine [extracellular]. MAR05729, encoded by SLC7A6. PMID 14770309, 14770310.
- leucine [cytosol] + Na+ [extracellular] + proline [extracellular] -> leucine [extracellular] + Na+ [cytosol] + proline [cytosol]. MAR05746, encoded by SLC7A6. PMID 14770309, 14770310.
- leucine [extracellular] + Na+ [extracellular] + proline [cytosol] -> leucine [cytosol] + Na+ [cytosol] + proline [extracellular]. MAR05731, encoded by SLC7A6. PMID 14770309, 14770310.
- leucine [cytosol] + Na+ [extracellular] + valine [extracellular] -> leucine [extracellular] + Na+ [cytosol] + valine [cytosol]. MAR05776, encoded by SLC7A6. PMID 14770309, 14770310.
- leucine [extracellular] + Na+ [extracellular] + valine [cytosol] -> leucine [cytosol] + Na+ [cytosol] + valine [extracellular]. MAR05733, encoded by SLC7A6. PMID 14770309, 14770310.
- leucine [cytosol] + Na+ [extracellular] + threonine [extracellular] -> leucine [extracellular] + Na+ [cytosol] + threonine [cytosol]. MAR05791, encoded by SLC7A6. PMID 14770309, 14770310.
- leucine [extracellular] + Na+ [extracellular] + threonine [cytosol] -> leucine [cytosol] + Na+ [cytosol] + threonine [extracellular]. MAR05734, encoded by SLC7A6. PMID 14770309, 14770310.
- leucine [cytosol] + lysine [extracellular] -> leucine [extracellular] + lysine [cytosol]. MAR05916, encoded by SLC7A9 and SLC7A6 and SLC3A1. PMID 14770309, 14770310.
- leucine [extracellular] + lysine [cytosol] + Na+ [extracellular] -> leucine [cytosol] + lysine [extracellular] + Na+ [cytosol]. MAR05872, encoded by SLC7A6. PMID 14770309, 14770310.
- leucine [cytosol] + ornithine [extracellular] -> leucine [extracellular] + ornithine [cytosol]. MAR05948, encoded by SLC7A9 and SLC7A6 and SLC3A1. PMID 14770309, 14770310.
- leucine [extracellular] + Na+ [extracellular] + ornithine [cytosol] -> leucine [cytosol] + Na+ [cytosol] + ornithine [extracellular]. MAR05874, encoded by SLC7A6. PMID 14770309, 14770310.
- leucine [cytosol] + H+ [inner mitochondria] -> H+ [mitochondria] + leucine [mitochondria]. MAR05109, no gene assigned.
- leucine [cytosol] <-> leucine [mitochondria]. Transport of L-Leucine, Mitochondrial (EC 1.1.1.28), no gene assigned. PMID 11004451.
- L-dopa [extracellular] + leucine [cytosol] -> L-dopa [cytosol] + leucine [extracellular]. Transport of 3, 4-Dihydroxy-L-Phenylalanine by Lat1 in Association with 4F2Hc, Across the Apical Surface of the Membranes, encoded by SLC7A5 and SLC3A2. PMID 19035290, 12634921, 12063083, 11546643, 16027961, 11901210. Hans Gerhard Vogel, Franz J. Hock, Jochen Maas, Dieter Mayer (2006), Drug discovery and evaluation: Safety and pharmacokinetic assays, Springer publication, Chapter II D, page 456, table 3
- L-dopa [cytosol] <-> L-dopa [extracellular]. MAR08081, encoded by SLC16A10.
- chloride [extracellular] + leucine [extracellular] + 2 Na+ [extracellular] -> chloride [cytosol] + leucine [cytosol] + 2 Na+ [cytosol]. MAR09595, encoded by SLC6A9 or SLC6A14.
- cystine [extracellular] + leucine [cytosol] -> cystine [cytosol] + leucine [extracellular]. Transport of L-Cystine (L-Leucine antiport) by B0, +At Transporter, encoded by SLC7A9 and SLC3A1. PMID 10958334, 19184091, 18195088, 11546643.
- leucine [cytosol] + kynurenine [extracellular] <-> kynurenine [cytosol] + leucine [extracellular]. Transport of L-Kynurenine (EC 5.1.3.1), encoded by SLC43A1.
- kynurenine [extracellular] <-> kynurenine [cytosol]. Transport of L-Kynurenine, encoded by SLC43A1 or SLC43A2.
- phenylalanine [cytosol] + kynurenine [extracellular] <-> kynurenine [cytosol] + phenylalanine [extracellular]. Transport of L-Kynurenine, encoded by SLC7A8.
- phenylalanine [cytosol] <-> phenylalanine [extracellular]. MAR05082, encoded by (SLC7A8 and SLC3A2) or SLC7A2 or SLC7A5 or SLC16A10 or SLC36A1 or SLC7A1 or SLC43A1 or SLC7A7 or SLC7A3 or SLC43A2. PMID 12930836, 16288981, 911815, 10049700, 10574970, 11389679, 11557028, 11564694, 12824232, 14574404.
- Na+ [extracellular] + phenylalanine [extracellular] -> Na+ [cytosol] + phenylalanine [cytosol]. MAR05319, encoded by SLC7A2 or SLC38A1 or SLC38A2 or SLC38A4 or SLC7A1 or SLC7A3 or SLC6A19.
- phenylalanine [cytosol] + serine [extracellular] <-> phenylalanine [extracellular] + serine [cytosol]. MAR05502, encoded by SLC7A5. PMID 14770309, 14770310.
- phenylalanine [cytosol] + tryptophan [extracellular] <-> phenylalanine [extracellular] + tryptophan [cytosol]. MAR05523, encoded by SLC7A5. PMID 14770309, 14770310.
- phenylalanine [cytosol] + tyrosine [extracellular] <-> phenylalanine [extracellular] + tyrosine [cytosol]. MAR05533, encoded by SLC7A5 or ABCA1. PMID 14770309, 14770310.
- phenylalanine [cytosol] + proline [extracellular] <-> phenylalanine [extracellular] + proline [cytosol]. MAR05536, encoded by SLC7A5 or ABCA1. PMID 14770309, 14770310.
- phenylalanine [cytosol] + valine [extracellular] <-> phenylalanine [extracellular] + valine [cytosol]. MAR05538, encoded by SLC7A5 or ABCA1. PMID 14770309, 14770310.
- phenylalanine [cytosol] + threonine [extracellular] <-> phenylalanine [extracellular] + threonine [cytosol]. MAR05539, encoded by SLC7A5 or ABCA1. PMID 14770309, 14770310.
- Na+ [extracellular] + phenylalanine [extracellular] + serine [cytosol] -> Na+ [cytosol] + phenylalanine [cytosol] + serine [extracellular]. MAR05680, encoded by SLC7A6. PMID 14770309, 14770310.
- Na+ [extracellular] + phenylalanine [cytosol] + serine [extracellular] -> Na+ [cytosol] + phenylalanine [extracellular] + serine [cytosol]. MAR05637, encoded by SLC7A6 or SLC7A5. PMID 14770309, 14770310.
- Na+ [extracellular] + phenylalanine [extracellular] + tryptophan [cytosol] -> Na+ [cytosol] + phenylalanine [cytosol] + tryptophan [extracellular]. MAR05682, encoded by SLC7A6. PMID 14770309, 14770310.
- Na+ [extracellular] + phenylalanine [cytosol] + tryptophan [extracellular] -> Na+ [cytosol] + phenylalanine [extracellular] + tryptophan [cytosol]. MAR05667, encoded by SLC7A6 or SLC7A5. PMID 14770309, 14770310.
- Na+ [extracellular] + phenylalanine [extracellular] + tyrosine [cytosol] -> Na+ [cytosol] + phenylalanine [cytosol] + tyrosine [extracellular]. MAR05683, encoded by SLC7A6. PMID 14770309, 14770310.
- Na+ [extracellular] + phenylalanine [cytosol] + tyrosine [extracellular] -> Na+ [cytosol] + phenylalanine [extracellular] + tyrosine [cytosol]. MAR05698, encoded by SLC7A6. PMID 14770309, 14770310.
- Na+ [extracellular] + phenylalanine [extracellular] + proline [cytosol] -> Na+ [cytosol] + phenylalanine [cytosol] + proline [extracellular]. MAR05686, encoded by SLC7A6. PMID 14770309, 14770310.
- Na+ [extracellular] + phenylalanine [cytosol] + proline [extracellular] -> Na+ [cytosol] + phenylalanine [extracellular] + proline [cytosol]. MAR05743, encoded by SLC7A6. PMID 14770309, 14770310.
- Na+ [extracellular] + phenylalanine [extracellular] + valine [cytosol] -> Na+ [cytosol] + phenylalanine [cytosol] + valine [extracellular]. MAR05688, encoded by SLC7A6. PMID 14770309, 14770310.
- Na+ [extracellular] + phenylalanine [cytosol] + valine [extracellular] -> Na+ [cytosol] + phenylalanine [extracellular] + valine [cytosol]. MAR05773, encoded by SLC7A6. PMID 14770309, 14770310.
- Na+ [extracellular] + phenylalanine [extracellular] + threonine [cytosol] -> Na+ [cytosol] + phenylalanine [cytosol] + threonine [extracellular]. MAR05689, encoded by SLC7A6. PMID 14770309, 14770310.
- Na+ [extracellular] + phenylalanine [cytosol] + threonine [extracellular] -> Na+ [cytosol] + phenylalanine [extracellular] + threonine [cytosol]. MAR05788, encoded by SLC7A6. PMID 14770309, 14770310.
- lysine [cytosol] + Na+ [extracellular] + phenylalanine [extracellular] -> lysine [extracellular] + Na+ [cytosol] + phenylalanine [cytosol]. MAR05857, encoded by SLC7A6. PMID 14770309, 14770310.
- lysine [extracellular] + serine [cytosol] -> lysine [cytosol] + serine [extracellular]. MAR05910, encoded by SLC7A9 and SLC7A6 and SLC3A1. PMID 14770309, 14770310.
- lysine [cytosol] + Na+ [extracellular] + serine [extracellular] -> lysine [extracellular] + Na+ [cytosol] + serine [cytosol]. MAR05842, encoded by SLC7A6 or SLC3A1 or SLC7A7. PMID 14770309, 14770310.
- lysine [extracellular] + methionine [cytosol] -> lysine [cytosol] + methionine [extracellular]. MAR05911, encoded by SLC7A9 and SLC7A6 and SLC3A1. PMID 14770309, 14770310.
- lysine [cytosol] + methionine [extracellular] + Na+ [extracellular] -> lysine [extracellular] + methionine [cytosol] + Na+ [cytosol]. MAR05847, encoded by SLC7A6. PMID 14770309, 14770310.
- lysine [extracellular] + tryptophan [cytosol] -> lysine [cytosol] + tryptophan [extracellular]. MAR05912, encoded by SLC7A9 and SLC7A6 and SLC3A1. PMID 14770309, 14770310.
- lysine [cytosol] + Na+ [extracellular] + tryptophan [extracellular] -> lysine [extracellular] + Na+ [cytosol] + tryptophan [cytosol]. MAR05852, encoded by SLC7A6. PMID 14770309, 14770310.
- lysine [extracellular] + phenylalanine [cytosol] -> lysine [cytosol] + phenylalanine [extracellular]. MAR05913, encoded by SLC7A9 and SLC7A6 and SLC3A1. PMID 14770309, 14770310.
- lysine [cytosol] + Na+ [extracellular] + tyrosine [extracellular] -> lysine [extracellular] + Na+ [cytosol] + tyrosine [cytosol]. MAR05862, encoded by SLC7A6. PMID 14770309, 14770310.
- lysine [extracellular] + tyrosine [cytosol] -> lysine [cytosol] + tyrosine [extracellular]. MAR05914, encoded by SLC7A9 and SLC7A6 and SLC3A1. PMID 14770309, 14770310.
- lysine [cytosol] + Na+ [extracellular] + proline [extracellular] -> lysine [extracellular] + Na+ [cytosol] + proline [cytosol]. MAR05877, encoded by SLC7A6. PMID 14770309, 14770310.
- lysine [extracellular] + proline [cytosol] -> lysine [cytosol] + proline [extracellular]. MAR05917, encoded by SLC7A9 and SLC7A6 and SLC3A1. PMID 14770309, 14770310.
- lysine [cytosol] + Na+ [extracellular] + valine [extracellular] -> lysine [extracellular] + Na+ [cytosol] + valine [cytosol]. MAR05887, encoded by SLC7A6. PMID 14770309, 14770310.
- lysine [extracellular] + valine [cytosol] -> lysine [cytosol] + valine [extracellular]. MAR05919, encoded by SLC7A9 and SLC7A6 and SLC3A1. PMID 14770309, 14770310.
- lysine [cytosol] + Na+ [extracellular] + threonine [extracellular] -> lysine [extracellular] + Na+ [cytosol] + threonine [cytosol]. MAR05892, encoded by SLC7A6. PMID 14770309, 14770310.
- lysine [extracellular] + threonine [cytosol] -> lysine [cytosol] + threonine [extracellular]. MAR05920, encoded by SLC7A9 and SLC7A6 and SLC3A1. PMID 14770309, 14770310.
- lysine [cytosol] + ornithine [mitochondria] + H+ [inner mitochondria] -> H+ [mitochondria] + lysine [mitochondria] + ornithine [cytosol]. MAR06302, encoded by SLC25A15 or SLC25A2. PMID 14598172.
- lysine [mitochondria] + ornithine [cytosol] + H+ [inner mitochondria] -> H+ [mitochondria] + lysine [cytosol] + ornithine [mitochondria]. MAR06301, encoded by SLC25A15 or SLC25A2. PMID 14598172.
- lysine [cytosol] -> lysine [peroxisome]. MAR08016, no gene assigned.
- lysine [cytosol] <-> lysine [nucleus]. MAR08918, no gene assigned.
- H+ [cytosol] + ornithine [mitochondria] -> H+ [mitochondria] + ornithine [cytosol]. MAR05105, encoded by SLC25A15 or SLC25A2. PMID 14598172, 8132483.
- Na+ [extracellular] + ornithine [cytosol] + tyrosine [extracellular] -> Na+ [cytosol] + ornithine [extracellular] + tyrosine [cytosol]. MAR05864, encoded by SLC7A6. PMID 14770309, 14770310.
- ornithine [extracellular] + tryptophan [cytosol] -> ornithine [cytosol] + tryptophan [extracellular]. MAR05944, encoded by SLC7A9 and SLC7A6 and SLC3A1. PMID 14770309, 14770310.
- Na+ [extracellular] + ornithine [cytosol] + proline [extracellular] -> Na+ [cytosol] + ornithine [extracellular] + proline [cytosol]. MAR05879, encoded by SLC7A6. PMID 14770309, 14770310.
- ornithine [extracellular] + phenylalanine [cytosol] -> ornithine [cytosol] + phenylalanine [extracellular]. MAR05945, encoded by SLC7A9 and SLC7A6 and SLC3A1. PMID 14770309, 14770310.
- Na+ [extracellular] + ornithine [cytosol] + valine [extracellular] -> Na+ [cytosol] + ornithine [extracellular] + valine [cytosol]. MAR05889, encoded by SLC7A6. PMID 14770309, 14770310.
- ornithine [extracellular] + tyrosine [cytosol] -> ornithine [cytosol] + tyrosine [extracellular]. MAR05946, encoded by SLC7A9 and SLC7A6 and SLC3A1. PMID 14770309, 14770310.
- Na+ [extracellular] + ornithine [cytosol] + threonine [extracellular] -> Na+ [cytosol] + ornithine [extracellular] + threonine [cytosol]. MAR05894, encoded by SLC7A6. PMID 14770309, 14770310.
- ornithine [extracellular] + proline [cytosol] -> ornithine [cytosol] + proline [extracellular]. MAR05949, encoded by SLC7A9 and SLC7A6 and SLC3A1. PMID 14770309, 14770310.
- proline [cytosol] + tryptophan [extracellular] <-> proline [extracellular] + tryptophan [cytosol]. MAR05527, encoded by SLC7A5 or ABCA1. PMID 14770309, 14770310.
- proline [cytosol] + tyrosine [extracellular] <-> proline [extracellular] + tyrosine [cytosol]. MAR05544, encoded by SLC7A5. PMID 14770309, 14770310.
- proline [cytosol] + valine [extracellular] <-> proline [extracellular] + valine [cytosol]. MAR05564, encoded by SLC7A5. PMID 14770309, 14770310.
- proline [cytosol] + threonine [extracellular] <-> proline [extracellular] + threonine [cytosol]. MAR05565, encoded by SLC7A5. PMID 14770309, 14770310.
- Na+ [extracellular] + proline [extracellular] + serine [cytosol] -> Na+ [cytosol] + proline [cytosol] + serine [extracellular]. MAR05740, encoded by SLC7A6. PMID 14770309, 14770310.
- Na+ [extracellular] + proline [cytosol] + serine [extracellular] -> Na+ [cytosol] + proline [extracellular] + serine [cytosol]. MAR05641, encoded by SLC7A6 or SLC7A5. PMID 14770309, 14770310.
- methionine [cytosol] + Na+ [extracellular] + proline [extracellular] -> methionine [extracellular] + Na+ [cytosol] + proline [cytosol]. MAR05741, encoded by SLC7A6. PMID 14770309, 14770310.
- methionine [extracellular] + Na+ [extracellular] + proline [cytosol] -> methionine [cytosol] + Na+ [cytosol] + proline [extracellular]. MAR05656, encoded by SLC7A6 or SLC7A5. PMID 14770309, 14770310.
- methionine [cytosol] + Na+ [extracellular] + valine [extracellular] -> methionine [extracellular] + Na+ [cytosol] + valine [cytosol]. MAR05771, encoded by SLC7A6. PMID 14770309, 14770310.
- methionine [extracellular] + Na+ [extracellular] + valine [cytosol] -> methionine [cytosol] + Na+ [cytosol] + valine [extracellular]. MAR05658, encoded by SLC7A6 or SLC7A5. PMID 14770309, 14770310.
- methionine [cytosol] + Na+ [extracellular] + threonine [extracellular] -> methionine [extracellular] + Na+ [cytosol] + threonine [cytosol]. MAR05786, encoded by SLC7A6. PMID 14770309, 14770310.
- methionine [extracellular] + Na+ [extracellular] + threonine [cytosol] -> methionine [cytosol] + Na+ [cytosol] + threonine [extracellular]. MAR05659, encoded by SLC7A6 or SLC7A5. PMID 14770309, 14770310.
- methionine [cytosol] -> methionine [mitochondria]. MAR05112, no gene assigned. PMID 911815, 12930836, 16288981.
- threonine [extracellular] -> threonine [cytosol]. MAR05091, encoded by (SLC7A8 and SLC3A2) or SLC7A2 or SLC7A5 or SLC36A1 or SLC7A10 or SLC7A1 or SLC43A1 or SLC7A7 or SLC7A3 or SLC43A2. PMID 12930836, 16288981, 911815, 10049700, 10574970, 11389679, 11557028, 11564694, 12824232, 14574404.
- serine [cytosol] + threonine [extracellular] <-> serine [extracellular] + threonine [cytosol]. MAR05509, encoded by SLC7A5. PMID 14770309, 14770310.
- serine [extracellular] -> serine [cytosol]. MAR05079, encoded by (SLC7A8 and SLC3A2) or SLC7A2 or SLC7A5 or SLC36A1 or SLC7A10 or SLC7A1 or SLC43A1 or SLC7A7 or SLC7A3 or SLC43A2. PMID 12930836, 16288981, 911815, 10049700, 10574970, 11389679, 11557028, 11564694, 12824232, 14574404.

Subsystem: Transport reactions